metaCycRxns (SysBioChalmers/RAVEN): periplasmic disulfide bond formation
Organism: an organism or community that the file does not name
3 reactions.

1. RXN-20000
   a [reduced DsbA protein] + an [oxidized DsbB protein] => a [reduced DsbB protein] + an [oxidized DsbA protein]

2. RXN-20056
   ETR-Quinones + a [reduced DsbB protein] => ETR-Quinols + an [oxidized DsbB protein]

3. RXN0-7310
   Protein-Dithiols + an [oxidized DsbA protein] => Protein-Disulfides + a [reduced DsbA protein]